Valine, leucine and isoleucine biosynthesis in Gardnerella vaginalis
Subsystem of 2702.93 (emmamglass/bacterialvaginosis_interactions), a genome-scale metabolic model of Gardnerella vaginalis. It holds 17 reactions and 9 genes.
The model file names no subsystems; reactions are grouped by the subsystem or pathway that their identifiers have in BiGG, VMH, KEGG or MetaCyc, so a group may be only a fragment of its pathway.
The model names genes by KEGG entries, such as bpsp:AH67_03480. These are probably homologs, not this organism's own genes.

1. Dihydroxy-Acid Dehydratase (rxn27818_c), EC 4.2.1.9
   2,3-Dihydroxy-3-methylvalerate => H2O + 3MOP  (cytosol)
   Genes: bpsp:AH67_03480

2. (2R,3S)-3-isopropylmalate:NAD+ oxidoreductase (rxn37956_c), EC 1.1.1.85
   3-Isopropylmalate + NAD <=> 2-isopropyl-3-oxosuccinate + NADH + H+  (cytosol)
   Genes: btp:D805_0426

3. Valine--Pyruvate Aminotransferase (rxn29946_c), EC 2.6.1.66
   Pyruvate + L-Valine <=> L-Alanine + 3-Methyl-2-oxobutanoate  (cytosol)
   Genes: bsca:BBSC_1058

4. 2-Isopropylmalate Synthase (rxn30151_c), EC 2.3.3.13, 4.1.3.12
   H2O + Acetyl-CoA + 3-Methyl-2-oxobutanoate => CoA + H+ + 2-Isopropylmalate  (cytosol)
   Genes: bka:AH68_00840

5. Isopropylmalate Isomerase (rxn27543_c), EC 4.2.1.33
   2-Isopropylmalate <=> H2O + 2-Isopropylmaleate  (cytosol)
   Genes: bsca:BBSC_2228 or bpsp:AH67_01235

6. Isopropylmalate Isomerase (rxn33015_c), EC 4.2.1.33
   3-Isopropylmalate <=> 2-Isopropylmaleate + H2O  (cytosol)
   Genes: bsca:BBSC_2228 or bpsp:AH67_01235

7. (R)-2-Methylmalate Hydro-Lyase (rxn32196_c), EC 4.2.1.35
   D-Citramalate <=> H2O + Citraconate  (cytosol)
   Genes: bsca:BBSC_2228 or bpsp:AH67_01235

8. 2-methylmaleate hydratase (rxn33387_c)
   Citraconate + H2O <=> D-erythro-3-Methylmalate  (cytosol)
   Genes: bsca:BBSC_2228 or bpsp:AH67_01235

9. (2R,3S)-3-methylmalate:NAD+ oxidoreductase (rxn32091_c), EC 1.1.1.85
   D-erythro-3-Methylmalate + NAD => NADH + CO2 + 2-Oxobutyrate  (cytosol)
   Genes: btp:D805_0426

10. Acetolactate Synthase (rxn27667_c), EC 2.2.1.6
   Pyruvate + H+ + 2-Oxobutyrate <=> CO2 + 2-Aceto-2-hydroxybutanoate  (cytosol)
   Genes: bsca:BBSC_2168 or btp:D805_0308

11. (S)-2-Aceto-2-hydroxybutanoate:NADP+ oxidoreductase (isomerizing) (rxn32798_c), EC 1.1.1.86, 5.4.99.3
   2-Aceto-2-hydroxybutanoate <=> (R)-3-Hydroxy-3-methyl-2-oxopentanoate  (cytosol)
   Genes: bbv:HMPREF9228_0108

12. (R)-2,3-Dihydroxy-3-methylpentanoate:NADP+ oxidoreductase (rxn31982_c), EC 1.1.1.86
   NADP + 2,3-Dihydroxy-3-methylvalerate <=> NADPH + H+ + (R)-3-Hydroxy-3-methyl-2-oxopentanoate  (cytosol)
   Genes: bbv:HMPREF9228_0108

13. (S)-2-acetolactate pyruvate-lyase (carboxylating) (rxn30334_c), EC 2.2.1.6, 4.1.3.18
   2 Pyruvate + H+ => CO2 + (2S)-2-hydroxy-2-methyl-3-oxobutanoate  (cytosol)
   Genes: bsca:BBSC_2168 or btp:D805_0308

14. (R)-2,3-Dihydroxy-3-methylbutanoate:NADP+ oxidoreductase (isomerizing) (rxn35351_c), EC 1.1.1.86
   NADPH + H+ + (2S)-2-hydroxy-2-methyl-3-oxobutanoate <=> NADP + (2R)-2,3-dihydroxy-3-methylbutanoate  (cytosol)
   Genes: bbv:HMPREF9228_0108

15. (R)-2,3-Dihydroxy-3-methylbutanoate hydro-lyase (rxn35527_c), EC 4.2.1.9
   (2R)-2,3-dihydroxy-3-methylbutanoate => 3-Methyl-2-oxobutanoate + H2O  (cytosol)
   Genes: bpsp:AH67_03480

16. (S)-2-Acetolactate methylmutase (rxn32500_c), EC 1.1.1.86, 5.4.99.3
   (2S)-2-hydroxy-2-methyl-3-oxobutanoate <=> 2-Oxo-3-hydroxyisovalerate  (cytosol)
   Genes: bbv:HMPREF9228_0108

17. (R)-2,3-Dihydroxy-3-methylbutanoate:NADP+ oxidoreductase (rxn31783_c), EC 1.1.1.86
   NADP + 2,3-Dihydroxy-isovalerate <=> NADPH + H+ + 2-Oxo-3-hydroxyisovalerate  (cytosol)
   Genes: bbv:HMPREF9228_0108